Selenocompound metabolism - Sinorhizobium meliloti AK83
KEGG pathway smk00450
Organism: Sinorhizobium meliloti AK83 (Prokaryotes > Bacteria > Alphaproteobacteria > Sinorhizobium)
Projected from a reference pathway through KEGG orthologs, so not all of it need apply to this organism.
Class: Metabolism > Metabolism of other amino acids

Reactions:
* L-Selenocysteine => L-Alanine + Hydrogen selenide. L-Selenocysteine + Reduced acceptor <=> Hydrogen selenide + L-Alanine + Acceptor (R03599, EC 4.4.1.16). Catalysed by cysteine desulfurase / selenocysteine lyase: Sinme_1636.
* Hydrogen selenide => Selenophosphoric acid. ATP + Hydrogen selenide + H2O <=> AMP + Selenophosphoric acid + Orthophosphate (R03595, EC 2.7.9.3). Catalysed by selenide, water dikinase: Sinme_5488.
* L-Seryl-tRNA(Sec) + Selenophosphoric acid => L-Selenocysteinyl-tRNA(Sec). L-Seryl-tRNA(Sec) + Selenophosphoric acid <=> L-Selenocysteinyl-tRNA(Sec) + Orthophosphate (R08219, EC 2.9.1.1). Catalysed by L-seryl-tRNA(Ser) seleniumtransferase: Sinme_5501.
* Selenate => Adenylyl selenate. ATP + Selenate <=> Diphosphate + Adenylyl selenate (R04929, EC 2.7.7.4). Catalysed by bifunctional enzyme CysN/CysC: Sinme_4972, Sinme_6330; sulfate adenylyltransferase subunit 1: Sinme_0652; sulfate adenylyltransferase subunit 2: Sinme_0653, Sinme_4973, Sinme_6331.
* L-Selenocysteine => L-Selenocystathionine. O-Phosphorylhomoserine + L-Selenocysteine <=> L-Selenocystathionine + Orthophosphate (R04944, EC 2.5.1.48). Catalysed by cystathionine gamma-synthase: Sinme_3407.
* L-Selenocystathionine => Selenohomocysteine. L-Selenocystathionine + H2O <=> Selenohomocysteine + Ammonia + Pyruvate (R04941, EC 4.4.1.13). Catalysed by cysteine-S-conjugate beta-lyase: Sinme_1282.
* Selenohomocysteine => L-Selenomethionine. Selenohomocysteine + 5-Methyltetrahydropteroyltri-L-glutamate <=> L-Selenomethionine + Tetrahydropteroyltri-L-glutamate (R09365, EC 2.1.1.13). Catalysed by 5-methyltetrahydrofolate--homocysteine methyltransferase: Sinme_1942, Sinme_1959, Sinme_3034.
* L-Selenomethionine => Methaneselenol. L-Selenomethionine + H2O <=> Methaneselenol + Ammonia + 2-Oxobutanoate (R04770, EC 4.4.1.11). Catalysed by methionine-gamma-lyase: Sinme_2258.
* L-Selenomethionine => Selenomethionyl-tRNA(Met). ATP + L-Selenomethionine + tRNA(Met) <=> AMP + Diphosphate + Selenomethionyl-tRNA(Met) (R04773, EC 6.1.1.10). Catalysed by methionyl-tRNA synthetase: Sinme_1500.
* L-Selenocysteine => L-Selenocystathionine. O-Succinyl-L-homoserine + L-Selenocysteine <=> L-Selenocystathionine + Succinate (R04946, EC 2.5.1.48). Catalysed by cystathionine gamma-synthase: Sinme_3407.
* Selenite => Hydrogen selenide. Hydrogen selenide + 3 NADP+ + 3 H2O <=> Selenite + 3 NADPH + 5 H+ (R03596, EC 1.8.1.9). Catalysed by thioredoxin reductase (NADPH): Sinme_1462, Sinme_6264, Sinme_6416.
* Methylselenic acid => Methaneselenol. 2 NADPH + 2 H+ + Methylselenic acid <=> 2 NADP+ + 2 H2O + Methaneselenol (R09372, EC 1.8.1.9). Catalysed by thioredoxin reductase (NADPH): Sinme_1462, Sinme_6264, Sinme_6416.
